halo_metacycmodel_50 (Halo-GEM): gluconeogenesis I
Organism: an organism that the file does not name
11 reactions and 14 genes.

- D-glyceraldehyde 3-phosphate + NAD+ + phosphate <-> 3-phospho-D-glyceroyl-phosphate + NADH + H+ in the system. glyceraldehyde-3-phosphate dehydrogenase;NAD-dependent glyceraldehyde-3-phosphate dehydrogenase;NAD+-dependent glyceraldehyde-3-phosphate dehydrogenase;glyceraldehyde 3-phosphate dehydrogenase (EC 1.2.1.12), encoded by g3270 or g3579.
- ATP + 3-phospho-D-glycerate <-> ADP + 3-phospho-D-glyceroyl-phosphate in the system. phosphoglycerate kinase;3-phosphoglycerate kinase (EC 2.7.2.3), encoded by g1978.
- 2-phospho-D-glycerate <-> 3-phospho-D-glycerate in the system. 2,3-bisphosphoglycerate-independent phosphoglycerate mutase;2,3-bisphosphoglycerate-dependent phosphoglycerate mutase;cofactor-independent phosphoglycerate mutase (EC 5.4.2.12), encoded by g1959 or g3441.
- 2-phospho-D-glycerate <-> phosphoenolpyruvate + H2O in the system. enolase;phosphoglycerate enolase;phosphopyruvate hydratase (EC 4.2.1.11), encoded by g2690.
- ATP + pyruvate + H2O <-> AMP + phosphoenolpyruvate + 2 H+ + phosphate in the system. phosphoenolpyruvate synthetase;pyruvate, water dikinase (EC 2.7.9.2), encoded by g3685.
- (S)-malate + NAD+ -> CO2 + NADH + pyruvate in the system. malic enzyme (NAD);malate dehydrogenase;malate dehydrogenase, NAD-requiring;NAD+-dependent malate dehydrogenase (EC 1.1.1.38), encoded by g1298.
- D-glyceraldehyde 3-phosphate <-> glycerone phosphate in the system. triose phosphate isomerase;D-glyceraldehyde-3-phosphate aldose-ketose-isomerase;triosephosphate isomerase;triose-phosphate isomerase (EC 5.3.1.1), encoded by g2289.
- D-glucose-6-phosphate <-> beta-D-fructofuranose 6-phosphate in the system. phosphohexose isomerase;phosphoglucose isomerase;glucose-6-phosphate isomerase;Glucose-6-phosphate isomerase;glucose 6-phosphate isomerase (EC 5.3.1.9), encoded by g0457 or g3393.
- (S)-malate + NADP+ -> CO2 + NADPH + pyruvate in the system. malate dehydrogenase (oxaloacetate-decarboxylating) (NADP+) (EC 1.1.1.40), encoded by g1183.
- (S)-malate + NAD+ <-> NADH + oxaloacetate + H+ in the system. malate dehydrogenase;malate dehydrogenase (NAD-linked);malate dehydrogenase (NAD) (EC 1.1.1.37), encoded by g0610.
- ATP + oxaloacetate -> ADP + CO2 + phosphoenolpyruvate in the system. phosphoenolpyruvate carboxykinase (ATP) (EC 4.1.1.49), encoded by g0618.